# Nucleotide excision repair - Brachybacterium sp. P6-10-X1
KEGG pathway brx03420
Organism: Brachybacterium sp. P6-10-X1 (Prokaryotes > Bacteria > Actinomycetota > Brachybacterium)
Derived from the reference map by orthology, which does not show that the pathway is active here.
Only part of this genome's gene assignments is listed here.
Class: Genetic Information Processing > Replication and repair

## Genes
  BH708_00080: ATP-dependent DNA helicase [K03657; EC 5.6.2.4]
  BH708_02070: excinuclease ABC subunit B [K03702]
  BH708_01155: transcription-repair coupling factor [K03723; EC 5.6.2.4]
